One subsystem of Gut microbiome atlas model msp_0893, a genome-scale metabolic model of Faecalibacterium prausnitzii 2 (metagenomic species pangenome msp_0893): 5 reactions.
The model file names no subsystems; reactions are grouped by the subsystem or pathway that their identifiers have in BiGG, VMH, KEGG or MetaCyc, so a group may be only a fragment of its pathway.

1. D-Xylulose-5-phosphate:formaldehyde glycolaldehydetransferase, EC 2.2.1.3
   Formaldehyde + D-Xylulose5-phosphate → Glyceraldehyde3-phosphate + Glycerone  (cytosol)

2. D-Fructose-1,6-bisphosphate D-glyceraldehyde-3-phosphate-lyase, EC 4.1.2.13
   D-fructose-1,6-bisphosphate ⇌ Glycerone-phosphate + Glyceraldehyde3-phosphate  (cytosol)

3. rxn07849, EC 1.2.99.5
   H2O + Formylmethanofuran ⇌ Formate + Methanofuran  (cytosol)

4. ATP:D-fructose-6-phosphate 1-phosphotransferase, EC 2.7.1.11
   ATP + D-fructose-6-phosphate → ADP + D-fructose-1,6-bisphosphate  (cytosol)

5. D-Fructose-1,6-bisphosphate 1-phosphohydrolase, EC 3.1.3.11
   H2O + D-fructose-1,6-bisphosphate → Phosphate + H+ + D-fructose-6-phosphate  (cytosol)

Subsystem: Methane metabolism